658659.0 (lanl/friendlyNets): biotin biosynthesis I
Organism: Erysipelotrichaceae bacterium 3_1_53
9 reactions and 5 genes.
The model file names no subsystems; reactions are grouped by the subsystem or pathway that their identifiers have in BiGG, VMH, KEGG or MetaCyc, so a group may be only a fragment of its pathway.

reaction | equation | compartment | EC | gene rule | PMID
rxn41452_c0 | S-Adenosyl-L-methionine + Malonyl-acyl-carrierprotein- -> S-Adenosyl-homocysteine + Malonyl-acp-methyl-ester | cytosol | 2.1.1.197 | - | -
3-oxo-glutaryl-[acp] methyl ester synthase | Malonyl-acp-methyl-ester + Malonyl-acyl-carrierprotein- <-> CO2 + ACP + 3-Ketoglutaryl-ACP-methyl-ester | cytosol | - | EFP62085.1 | -
3-oxo-glutaryl-[acp] methyl ester reductase | 3-Ketoglutaryl-ACP-methyl-ester + NADPH + H+ <-> 3-Hydroxyglutaryl-ACP-methyl-ester + NADP | cytosol | 1.1.1.100 | EFP62084.1 | -
RXN-11477 | 3-Hydroxyglutaryl-ACP-methyl-ester -> Enoylglutaryl-ACP-methyl-esters + H2O | cytosol | 4.2.1.59 | EFP62086.1 | -
RXN-11478 | NADPH + H+ + Enoylglutaryl-ACP-methyl-esters -> Glutaryl-ACP-methyl-esters + NADP | cytosol | 1.3.1.10 | - | -
RXN-11479 | Malonyl-acyl-carrierprotein- + Glutaryl-ACP-methyl-esters -> CO2 + ACP + 3-Ketopimeloyl-ACP-methyl-esters | cytosol | 2.3.1.41 | - | -
3-oxo-pimeloyl-[acp] methyl ester reductase | 3-Ketopimeloyl-ACP-methyl-esters + NADPH + H+ <-> NADP + 3-hydroxypimeloyl-ACP-methyl-esters | cytosol | 1.1.1.100 | EFP60867.1 or EFP62021.1 or EFP62084.1 | -
RXN-11481 | 3-hydroxypimeloyl-ACP-methyl-esters -> Enoylpimeloyl-ACP-methyl-esters + H2O | cytosol | 4.2.1.59 | EFP62086.1 | -
RXN-11482 | NADPH + H+ + Enoylpimeloyl-ACP-methyl-esters -> NADP + O-[S-(6-methoxycarbonylhexanoyl)pantetheine-4'-phosphoryl]-L-serine(1-) residue | cytosol | 1.3.1.10 | - | -

Genes: EFP62084.1, EFP62086.1, EFP62085.1, EFP60867.1, EFP62021.1